AGORA2 Bifidobacterium animalis lactis BB 12: Galactose metabolism
Organism: Bifidobacterium animalis lactis BB 12
7 reactions and 9 genes.

1. b-galactosidase, EC 3.2.1.23
   Water + Lactose -> D-Galactose + D-glucose  (cytosol)
   Genes: 552531.5.peg.990 or 552531.5.peg.383 or 552531.5.peg.982 or 552531.5.peg.544 or 552531.5.peg.772

2. Galactokinase, EC 2.7.1.6
   ATP + D-Galactose -> ADP + D-galactopyranose 1-phosphate + proton  (cytosol)
   Genes: 552531.5.peg.226

3. Galactose-1-Phosphate Uridylyltransferase, EC 2.7.7.10, 2.7.7.64
   D-galactopyranose 1-phosphate + proton + UTP <-> Diphosphate + UDP-D-galactose(2-)  (cytosol)
   Genes: 552531.5.peg.227

4. UDPglucose 4-Epimerase, EC 5.1.3.2
   UDPglucose <-> UDP-D-galactose(2-)  (cytosol)
   Genes: 552531.5.peg.966

5. UDPglucose-Hexose-1-Phosphate Uridylyltransferase, EC 2.7.7.12
   D-galactopyranose 1-phosphate + UDPglucose <-> D-Glucose 1-phosphate + UDP-D-galactose(2-)  (cytosol)

6. UTP-Glucose-1-Phosphate Uridylyltransferase, EC 2.7.7.9
   D-Glucose 1-phosphate + proton + UTP <-> Diphosphate + UDPglucose  (cytosol)
   Genes: 552531.5.peg.1312

7. Tagatose-bisphosphate aldolase, EC 4.1.2.40
   D-Tagatose 1,6-biphosphate <-> Dihydroxyacetone phosphate + Glyceraldehyde 3-phosphate  (cytosol)